1262796.0 (lanl/friendlyNets): Fructose and mannose metabolism
Organism: Clostridium sp. CAG:343
3 reactions and 2 genes.
The model file names no subsystems; reactions are grouped by the subsystem or pathway that their identifiers have in BiGG, VMH, KEGG or MetaCyc, so a group may be only a fragment of its pathway.

- ATP + D-fructose-1-phosphate → ADP + H+ + D-fructose-1,6-bisphosphate in the cytosol. ATP:D-fructose-1-phosphate 6-phosphotransferase (EC 2.7.1.56), encoded by CDC07267.1.
- D-fructose-1-phosphate ⇌ D-Glyceraldehyde + Glycerone-phosphate in the cytosol. D-Fructose 1-phosphate D-glyceraldehyde-3-phosphate-lyase (EC 4.1.2.13), encoded by CDC06801.1.
- NAD + D-mannitol-1-phosphate → NADH + H+ + 6-O-phosphonato-beta-D-fructofuranose in the cytosol. D-Mannitol-1-phosphate:NAD+ 5-oxidoreductase (EC 1.1.1.140), no gene assigned.